Pathway: Propanoate metabolism - Legionella pneumophila subsp. pneumophila LPE509
KEGG pathway lpu00640
Organism: Legionella pneumophila subsp. pneumophila LPE509 (Prokaryotes > Bacteria > other Gammaproteobacteria > Legionella)
Genes are placed on KEGG's reference pathway by orthology. The organism may not use every step.
Class: Metabolism > Carbohydrate metabolism

[Reactions]
* Propenoyl-CoA <=> 3-Hydroxypropionyl-CoA. 3-Hydroxypropionyl-CoA <=> Propenoyl-CoA + H2O (R03045, EC 4.2.1.17). Catalysed by 3-hydroxyacyl-CoA dehydrogenase / enoyl-CoA hydratase / 3-hydroxybutyryl-CoA epimerase: LPE509_01600.
* 3-Oxopropanoate => Acetyl-CoA. 3-Oxopropanoate + CoA + NAD+ <=> Acetyl-CoA + CO2 + NADH + H+ (R00705, EC 1.2.1.18, 1.2.1.27). Catalysed by malonate-semialdehyde dehydrogenase (acetylating) / methylmalonate-semialdehyde dehydrogenase: LPE509_03109.
* 3-Oxopropanoate => Acetyl-CoA. 3-Oxopropanoate + CoA + NADP+ <=> Acetyl-CoA + CO2 + NADPH + H+ (R00706, EC 1.2.1.18). Catalysed by malonate-semialdehyde dehydrogenase (acetylating) / methylmalonate-semialdehyde dehydrogenase: LPE509_03109.
* Propanoyl-CoA => (S)-Methylmalonyl-CoA. ATP + Propanoyl-CoA + HCO3- <=> ADP + Orthophosphate + (S)-Methylmalonyl-CoA (R01859, EC 6.4.1.3). Catalysed by propionyl-CoA carboxylase beta subunit: LPE509_00868.
* Oxaloacetate + Propanoyl-CoA <=> 2-Methylcitrate. 2-Methylcitrate + CoA <=> Propanoyl-CoA + Oxaloacetate + H2O (R00931, EC 2.3.3.5). Catalysed by 2-methylcitrate synthase: LPE509_01672.
* 2-Methylcitrate => (Z)-But-2-ene-1,2,3-tricarboxylate. 2-Methylcitrate <=> (Z)-But-2-ene-1,2,3-tricarboxylate + H2O (R04424, EC 4.2.1.79). Catalysed by 2-methylcitrate dehydratase: LPE509_01673.
* (Z)-But-2-ene-1,2,3-tricarboxylate <=> (2S,3R)-3-Hydroxybutane-1,2,3-tricarboxylate. (2S,3R)-3-Hydroxybutane-1,2,3-tricarboxylate <=> (Z)-But-2-ene-1,2,3-tricarboxylate + H2O (R04425, EC 4.2.1.99). Catalysed by aconitate hydratase A / 2-methylisocitrate dehydratase: LPE509_01503.
* (2S,3R)-3-Hydroxybutane-1,2,3-tricarboxylate <=> Succinate. (2S,3R)-3-Hydroxybutane-1,2,3-tricarboxylate <=> Pyruvate + Succinate (R00409, EC 4.1.3.30). Catalysed by methylisocitrate lyase: LPE509_03190.
* Propanoyl-CoA <=> Propionyladenylate. Propionyladenylate + CoA <=> AMP + Propanoyl-CoA (R00926, EC 6.2.1.1). Catalysed by acetyl-CoA synthetase: LPE509_03111.
* Propionyladenylate <=> Propanoate. ATP + Propanoate <=> Diphosphate + Propionyladenylate (R01354, EC 6.2.1.1). Catalysed by acetyl-CoA synthetase: LPE509_03111.
* Propanoyl phosphate <=> Propanoyl-CoA. Propanoyl-CoA + Orthophosphate <=> Propanoyl phosphate + CoA (R00921, EC 2.3.1.8). Catalysed by phosphate acetyltransferase: LPE509_00829, LPE509_01099.
* Thiamin diphosphate + 2-Oxobutanoate => 2-(alpha-Hydroxypropyl)thiamine diphosphate. 2-Oxobutanoate + Thiamin diphosphate <=> 2-(alpha-Hydroxypropyl)thiamine diphosphate + CO2 (R10996, EC 1.2.4.4). Catalysed by 2-oxoisovalerate dehydrogenase E1 component subunit alpha: LPE509_01643; 2-oxoisovalerate dehydrogenase E1 component subunit beta: LPE509_01642; 2-oxoisovalerate dehydrogenase E1 component: LPE509_00460.
* 2-(alpha-Hydroxypropyl)thiamine diphosphate + Enzyme N6-(lipoyl)lysine <=> Enzyme N6-(S-propyldihydrolipoyl)lysine + Thiamin diphosphate (R10997, EC 1.2.4.4). Catalysed by 2-oxoisovalerate dehydrogenase E1 component subunit alpha: LPE509_01643; 2-oxoisovalerate dehydrogenase E1 component subunit beta: LPE509_01642; 2-oxoisovalerate dehydrogenase E1 component: LPE509_00460.
* Enzyme N6-(S-propyldihydrolipoyl)lysine => Enzyme N6-(dihydrolipoyl)lysine + Propanoyl-CoA. Propanoyl-CoA + Enzyme N6-(dihydrolipoyl)lysine <=> CoA + Enzyme N6-(S-propyldihydrolipoyl)lysine (R10998, EC 2.3.1.168). Catalysed by 2-oxoisovalerate dehydrogenase E2 component (dihydrolipoyl transacylase): LPE509_01641.
* Enzyme N6-(dihydrolipoyl)lysine => Enzyme N6-(lipoyl)lysine. Enzyme N6-(dihydrolipoyl)lysine + NAD+ <=> Enzyme N6-(lipoyl)lysine + NADH + H+ (R07618, EC 1.8.1.4). Catalysed by dihydrolipoyl dehydrogenase: LPE509_01700.
* Propanoate <=> Propanoyl phosphate. ATP + Propanoate <=> ADP + Propanoyl phosphate (R01353, EC 2.7.2.1). Catalysed by acetate kinase: LPE509_00828.
* beta-Alanine <=> 3-Oxopropanoate. beta-Alanine + 2-Oxoglutarate <=> 3-Oxopropanoate + L-Glutamate (R00908, EC 2.6.1.19). Catalysed by 4-aminobutyrate aminotransferase / (S)-3-amino-2-methylpropionate transaminase / 5-aminovalerate transaminase: LPE509_02986.
* Acetyl-CoA => Malonyl-CoA. ATP + Acetyl-CoA + HCO3- <=> ADP + Orthophosphate + Malonyl-CoA (R00742, EC 6.4.1.2). Catalysed by acetyl-CoA carboxylase, biotin carboxylase subunit: LPE509_02760; acetyl-CoA carboxylase carboxyl transferase subunit alpha: LPE509_02429; acetyl-CoA carboxylase carboxyl transferase subunit beta: LPE509_01863; acetyl-CoA carboxylase biotin carboxyl carrier protein: LPE509_02759.
* (S)-Methylmalonate semialdehyde => Propanoyl-CoA. (S)-Methylmalonate semialdehyde + CoA + NAD+ <=> Propanoyl-CoA + CO2 + NADH + H+ (R00935, EC 1.2.1.27). Catalysed by malonate-semialdehyde dehydrogenase (acetylating) / methylmalonate-semialdehyde dehydrogenase: LPE509_03109.
* Succinate <=> Succinyl-CoA. ATP + Succinate + CoA <=> ADP + Orthophosphate + Succinyl-CoA (R00405, EC 6.2.1.5). Catalysed by succinyl-CoA synthetase alpha subunit: LPE509_02679; succinyl-CoA synthetase beta subunit: LPE509_02680.

[Modules complete in this genome]
* Methylcitrate cycle (M00982)
